pairedModel_1A01_Kbase.sbml_I3M17_Kbase (ashi198/FBA_analysis): Reactions with no subsystem (part 13 of 14)
Organism: an organism or community that the file does not name
2110 reactions.

- CTP + 1 2 dioctadec 11 enoyl sn glycerol 3 phosphate → PPi + H plus + CDP 1 2 dioctadec 11 enoylglycerol in the cytosol_0. CDP diacylglycerol synthetase n C18 1, no gene assigned. PROTEIN_ASSOCIATION:I3M17.fsa_assembly.RAST.CDS.4775
- CTP + 1 2 dihexadecanoyl sn glycerol 3 phosphate → PPi + H plus + CDP 1 2 dihexadecanoylglycerol in the cytosol_0. CDP diacylglycerol synthetase n C16 0, no gene assigned. PROTEIN_ASSOCIATION:I3M17.fsa_assembly.RAST.CDS.4775
- CTP + 1 2 diisopentadecanoyl sn glycerol 3 phosphate → PPi + H plus + CDP 1 2 diisopentadecanoylglycerol in the cytosol_0. isopentadecanoyl phosphatidate cytidylyltransferase, no gene assigned. PROTEIN_ASSOCIATION:I3M17.fsa_assembly.RAST.CDS.4775
- ATP + CDP ⇌ ADP + CTP in the cytosol_0. ATP CDP phosphotransferase, no gene assigned. PROTEIN_ASSOCIATION:I3M17.fsa_assembly.RAST.CDS.2529
- CTP + 1 2 diisoheptadecanoyl sn glycerol 3 phosphate → PPi + H plus + CDP 1 2 diisoheptadecanoylglycerol in the cytosol_0. isoheptadecanoyl phosphatidate cytidylyltransferase, no gene assigned. PROTEIN_ASSOCIATION:I3M17.fsa_assembly.RAST.CDS.4775
- CTP + 1 2 ditetradecanoyl sn glycerol 3 phosphate → PPi + H plus + CDP 1 2 ditetradecanoylglycerol in the cytosol_0. CDP diacylglycerol synthetase n C14 0, no gene assigned. PROTEIN_ASSOCIATION:I3M17.fsa_assembly.RAST.CDS.4775
- H2O + CTP → PPi + 2 H plus + CMP in the cytosol_0. CTP diphosphohydrolase diphosphate forming, no gene assigned. PROTEIN_ASSOCIATION:I3M17.fsa_assembly.RAST.CDS.2218
- H2O + L Glutamine → L Glutamate + NH3 in the cytosol_0. L Glutamine amidohydrolase, no gene assigned. PROTEIN_ASSOCIATION:((I3M17.fsa_assembly.RAST.CDS.720 or I3M17.fsa_assembly.RAST.CDS.5324) or I3M17.fsa_assembly.RAST.CDS.4866 or I3M17.fsa_assembly.RAST.CDS.2932)
- 2 ATP + H2O + L Glutamine + H2CO3 → 2 H plus + 2 ADP + Phosphate + L Glutamate + Carbamoylphosphate in the cytosol_0. hydrogen carbonate L glutamine amido ligase ADP forming carbamate phosphorylating, no gene assigned. PROTEIN_ASSOCIATION:(I3M17.fsa_assembly.RAST.CDS.4866 and I3M17.fsa_assembly.RAST.CDS.2932)
- ADC → ABEE + H plus + Pyruvate in the cytosol_0. 4 amino 4 deoxychorismate pyruvate lyase, no gene assigned. PROTEIN_ASSOCIATION:I3M17.fsa_assembly.RAST.CDS.1113
- ABEE + 2 Amino 4 hydroxy 6 hydroxymethyl 7 8 dihydropteridinediphosphate → PPi + H plus + Dihydropteroate in the cytosol_0. 2 amino 4 hydroxy 6 hydroxymethyl 7 8 dihydropteridine diphosphate 4 aminobenzoate 2 amino 4 hydroxydihydropteridine 6 methenyltransferase, no gene assigned. PROTEIN_ASSOCIATION:(I3M17.fsa_assembly.RAST.CDS.3027 or I3M17.fsa_assembly.RAST.CDS.2033)
- ABEE + 6 hydroxymethyl dihydropterin ⇌ Dihydropteroate + H2O in the cytosol_0. 2 amino 4 hydroxy 6 hydroxymethyl 7 8 dihydropteridine 4 aminobenzoate 2 amino 4 hydroxydihydropteridine 6 methenyltransferase, no gene assigned. PROTEIN_ASSOCIATION:(I3M17.fsa_assembly.RAST.CDS.3027 or I3M17.fsa_assembly.RAST.CDS.2033)
- H2O + D Glucosamine phosphate → D fructose 6 phosphate + NH3 in the cytosol_0. D glucosamine 6 phosphate aminohydrolase ketol isomerizing, no gene assigned. PROTEIN_ASSOCIATION:(I3M17.fsa_assembly.RAST.CDS.805 or I3M17.fsa_assembly.RAST.CDS.3181 or I3M17.fsa_assembly.RAST.CDS.4625 or I3M17.fsa_assembly.RAST.CDS.930 or I3M17.fsa_assembly.RAST.CDS.1151)
- D Glucosamine1 phosphate ⇌ D Glucosamine phosphate in the cytosol_0. D Glucosamine 1 phosphate 1 6 phosphomutase, no gene assigned. PROTEIN_ASSOCIATION:(I3M17.fsa_assembly.RAST.CDS.2220 or I3M17.fsa_assembly.RAST.CDS.5108)
- 4a Hydroxytetrahydrobiopterin ⇌ H2O + Dihydrobiopterin in the cytosol_0. 4a hydroxytetrahydrobiopterin hydro lyase, no gene assigned. PROTEIN_ASSOCIATION:I3M17.fsa_assembly.RAST.CDS.2242
- ATP + Adenosyl cobinamide → H plus + ADP + Adenosyl cobinamide phosphate in the cytosol_0. R05221, no gene assigned. PROTEIN_ASSOCIATION:Unknown
- GTP + Adenosyl cobinamide phosphate → PPi + H plus + Adenosylcobinamide GDP in the cytosol_0. R05222, no gene assigned. PROTEIN_ASSOCIATION:Unknown
- alpha Ribazole + Adenosylcobinamide GDP → H plus + GMP + Calomide in the cytosol_0. R05223, no gene assigned. PROTEIN_ASSOCIATION:Unknown
- H2O + UDP 2 3 bis3 hydroxytetradecanoylglucosamine → 2 H plus + UMP + Lipid X in the cytosol_0. UDP 2 3 bis3R 3 hydroxymyristoyl alpha D glucosamine 2 3 bis3R 3 hydroxymyristoyl beta D glucosaminyl 1 phosphate phosphohydrolase, no gene assigned. PROTEIN_ASSOCIATION:I3M17.fsa_assembly.RAST.CDS.1867
- ATP + N Acetyl L glutamate ⇌ ADP + n acetylglutamyl phosphate in the cytosol_0. ATP N acetyl L glutamate 5 phosphotransferase, no gene assigned. PROTEIN_ASSOCIATION:I3M17.fsa_assembly.RAST.CDS.3707
- H2O + Nicotinamide ribonucleotide ⇌ NH3 + Nicotinate ribonucleotide in the cytosol_0. Nicotinamide D ribonucleotide amidohydrolase, no gene assigned. PROTEIN_ASSOCIATION:I3M17.fsa_assembly.RAST.CDS.3118
- ATP + Nicotinate ribonucleotide ⇌ PPi + Deamido NAD in the cytosol_0. ATP nicotinamide nucleotide adenylyltransferase, no gene assigned. PROTEIN_ASSOCIATION:I3M17.fsa_assembly.RAST.CDS.2984
- ATP + NH3 + Deamido NAD → PPi + 2 H plus + AMP + NAD in the cytosol_0. deamido NAD plus ammonia ligase AMP forming, no gene assigned. PROTEIN_ASSOCIATION:(I3M17.fsa_assembly.RAST.CDS.720 or I3M17.fsa_assembly.RAST.CDS.5324)
- PPi + Nicotinate ribonucleotide ⇌ PRPP + Niacin in the cytosol_0. Nicotinate D ribonucleotide diphosphate phosphoribosyltransferase, no gene assigned. PROTEIN_ASSOCIATION:I3M17.fsa_assembly.RAST.CDS.1143
- PRPP + ATP → PPi + H plus + Phosphoribosyl ATP in the cytosol_0. 1 5 phospho D ribosyl ATP diphosphate phospho alpha D ribosyl transferase, no gene assigned. PROTEIN_ASSOCIATION:I3M17.fsa_assembly.RAST.CDS.1407
- H2O + Phosphoribosyl ATP → PPi + 2 H plus + Phosphoribosyl AMP in the cytosol_0. Phosphoribosyl ATP pyrophosphohydrolase, no gene assigned. PROTEIN_ASSOCIATION:I3M17.fsa_assembly.RAST.CDS.5185
- H2O + Phosphoribosyl AMP ⇌ phosphoribosylformiminoaicar phosphate in the cytosol_0. 1 5 phospho D ribosyl AMP 1 6 hydrolase, no gene assigned. PROTEIN_ASSOCIATION:I3M17.fsa_assembly.RAST.CDS.5185
- PRPP + Orotate → PPi + H plus + Orotidylic acid in the cytosol_0. Orotidine 5 phosphate diphosphate phospho alpha D ribosyl transferase, no gene assigned. PROTEIN_ASSOCIATION:I3M17.fsa_assembly.RAST.CDS.2083
- PRPP + Anthranilate → PPi + H plus + N 5 phosphoribosyl anthranilate in the cytosol_0. N 5 Phospho D ribosylanthranilate pyrophosphate phosphoribosyl transferase, no gene assigned. PROTEIN_ASSOCIATION:I3M17.fsa_assembly.RAST.CDS.1553
- N 5 phosphoribosyl anthranilate ⇌ 1 2 carboxyphenylamino 1 deoxyribulose 5 phosphate in the cytosol_0. N 5 Phospho beta D ribosylanthranilate ketol isomerase, no gene assigned. PROTEIN_ASSOCIATION:(I3M17.fsa_assembly.RAST.CDS.314 or I3M17.fsa_assembly.RAST.CDS.1555)
- PRPP + ATP + H2O + Niacin → PPi + H plus + ADP + Phosphate + Nicotinate ribonucleotide in the cytosol_0. nicotinic acid mononucleotide pyrophosphorylase, no gene assigned. PROTEIN_ASSOCIATION:I3M17.fsa_assembly.RAST.CDS.1143
- Nicotinate ribonucleotide + Dimethylbenzimidazole → H plus + Niacin + alpha Ribazole 5 phosphate in the cytosol_0. Nicotinate nucleotide dimethylbenzimidazole phospho D ribosyltransferase, no gene assigned. PROTEIN_ASSOCIATION:Unknown
- H2O + alpha Ribazole 5 phosphate → Phosphate + alpha Ribazole in the cytosol_0. R04594, no gene assigned. PROTEIN_ASSOCIATION:Unknown
- H2O + dGTP → PPi + 2 H plus + dGMP in the cytosol_0. 2 Deoxyguanosine 5 triphosphate diphosphohydrolase, no gene assigned. PROTEIN_ASSOCIATION:I3M17.fsa_assembly.RAST.CDS.2218
- H2O + dGMP → Phosphate + Deoxyguanosine in the cytosol_0. 2 Deoxyguanosine 5 monophosphate phosphohydrolase, no gene assigned. PROTEIN_ASSOCIATION:(I3M17.fsa_assembly.RAST.CDS.1838 or (I3M17.fsa_assembly.RAST.CDS.4344 or I3M17.fsa_assembly.RAST.CDS.2837))
- Chorismate → Prephenate in the cytosol_0. Chorismate pyruvatemutase, no gene assigned. PROTEIN_ASSOCIATION:(I3M17.fsa_assembly.RAST.CDS.2915 or I3M17.fsa_assembly.RAST.CDS.2912)
- NAD + Prephenate → NADH + CO2 + p hydroxyphenylpyruvate in the cytosol_0. Prephenate NAD plus oxidoreductasedecarboxylating, no gene assigned. PROTEIN_ASSOCIATION:(I3M17.fsa_assembly.RAST.CDS.2910 or I3M17.fsa_assembly.RAST.CDS.2913)
- NADP + Prephenate → CO2 + NADPH + p hydroxyphenylpyruvate in the cytosol_0. Prephenate NADP plus oxidoreductasedecarboxylating, no gene assigned. PROTEIN_ASSOCIATION:I3M17.fsa_assembly.RAST.CDS.2910
- NH3 + Chorismate → H plus + H2O + Pyruvate + Anthranilate in the cytosol_0. chorismate pyruvate lyase amino accepting anthranilate forming, no gene assigned. PROTEIN_ASSOCIATION:((I3M17.fsa_assembly.RAST.CDS.2717 or I3M17.fsa_assembly.RAST.CDS.1552) and I3M17.fsa_assembly.RAST.CDS.1551)
- Chorismate ⇌ Isochorismate in the cytosol_0. chorismate hydroxymutase, no gene assigned. PROTEIN_ASSOCIATION:(I3M17.fsa_assembly.RAST.CDS.1619 or I3M17.fsa_assembly.RAST.CDS.1619)
- Chorismate → Pyruvate + 4 Hydroxybenzoate in the cytosol_0. chorismate pyruvate lyase 4 hydroxybenzoate forming, no gene assigned. PROTEIN_ASSOCIATION:Unknown
- Acetyl CoA + Malonyl acyl carrierprotein → CoA + CO2 + Acetoacetyl ACP in the cytosol_0. FabH, no gene assigned. PROTEIN_ASSOCIATION:(I3M17.fsa_assembly.RAST.CDS.4204 or I3M17.fsa_assembly.RAST.CDS.4466 or I3M17.fsa_assembly.RAST.CDS.3757 or I3M17.fsa_assembly.RAST.CDS.2117)
- Acetyl CoA + Carboxybiotin carboxyl carrier protein → Holo carboxylase + Malonyl CoA in the cytosol_0. Acetyl CoA carbon dioxide ligase ADP forming, no gene assigned. PROTEIN_ASSOCIATION:(I3M17.fsa_assembly.RAST.CDS.1391 and I3M17.fsa_assembly.RAST.CDS.4860)
- ATP + H2CO3 + Holo carboxylase → H plus + ADP + Phosphate + Carboxybiotin carboxyl carrier protein in the cytosol_0. biotin carboxyl carrier protein carbon dioxide ligase ADP forming, no gene assigned. PROTEIN_ASSOCIATION:(I3M17.fsa_assembly.RAST.CDS.2120 and I3M17.fsa_assembly.RAST.CDS.2119)
- Acetyl CoA + Maltose → CoA + Acetyl maltose in the cytosol_0. Acetyl CoA maltose O acetyltransferase, no gene assigned. PROTEIN_ASSOCIATION:I3M17.fsa_assembly.RAST.CDS.1962
- Acetyl CoA + L Homoserine → CoA + O Acetyl L homoserine in the cytosol_0. Acetyl CoA L homoserine O acetyltransferase, no gene assigned. PROTEIN_ASSOCIATION:I3M17.fsa_assembly.RAST.CDS.1233
- Acetyl CoA + Octanoyl CoA ⇌ CoA + 3 Oxodecanoyl CoA in the cytosol_0. Octanoyl CoA acetyl CoA C acyltransferase, no gene assigned. PROTEIN_ASSOCIATION:I3M17.fsa_assembly.RAST.CDS.2672
- Acetyl CoA + Decanoyl CoA ⇌ CoA + 3 Oxododecanoyl CoA in the cytosol_0. Decanoyl CoA acetyl CoA C acyltransferase, no gene assigned. PROTEIN_ASSOCIATION:I3M17.fsa_assembly.RAST.CDS.2672
- Acetyl CoA + ATP + H2CO3 → H plus + ADP + Phosphate + Malonyl CoA in the cytosol_0. Acetyl CoA carbon dioxide ligase ADP forming, no gene assigned. PROTEIN_ASSOCIATION:(I3M17.fsa_assembly.RAST.CDS.4860 or I3M17.fsa_assembly.RAST.CDS.1391)
- Acetyl CoA + Propionyl CoA ⇌ CoA + 2 Methylacetoacetyl CoA in the cytosol_0. acetyl CoA propanoyl CoA 2 C acetyltransferase, no gene assigned. PROTEIN_ASSOCIATION:I3M17.fsa_assembly.RAST.CDS.2672
- Acetyl CoA + D Glucosamine1 phosphate → H plus + CoA + N Acetyl D glucosamine1 phosphate in the cytosol_0. Acetyl CoA D glucosamine 1 phosphate N acetyltransferase, no gene assigned. PROTEIN_ASSOCIATION:(I3M17.fsa_assembly.RAST.CDS.3410 and I3M17.fsa_assembly.RAST.CDS.3410)
- UTP + N Acetyl D glucosamine1 phosphate → PPi + UDP N acetylglucosamine in the cytosol_0. UTP N acetyl alpha D glucosamine 1 phosphate uridylyltransferase, no gene assigned. PROTEIN_ASSOCIATION:(I3M17.fsa_assembly.RAST.CDS.3410 and I3M17.fsa_assembly.RAST.CDS.3410)
- UDP N acetylglucosamine + H2O → UDP + N Acetyl D mannosamine in the cytosol_0. UDP N acetyl D glucosamine 2 epimerase, no gene assigned. PROTEIN_ASSOCIATION:I3M17.fsa_assembly.RAST.CDS.2804
- N Acetyl D glucosamine ⇌ N Acetyl D mannosamine in the cytosol_0. N acetyl D glucosamine 2 epimerase, no gene assigned. PROTEIN_ASSOCIATION:(I3M17.fsa_assembly.RAST.CDS.1130 or I3M17.fsa_assembly.RAST.CDS.1401)
- Palmitoyllipoteichoic acid n24 linked unsubstituted + 24 UDP N acetylglucosamine ⇌ 24 UDP + Palmitoyllipoteichoic acid n24 linked N acetyl D glucosamine in the cytosol_0. palmitoyl lipoteichoic acid synthesis n24 linked N acetylglucosamine substituted, no gene assigned. PROTEIN_ASSOCIATION:(I3M17.fsa_assembly.RAST.CDS.5221 or I3M17.fsa_assembly.RAST.CDS.582)
- 24 UDP N acetylglucosamine + Anteisopentadecanoyllipoteichoic acid n24 linked unsubstituted ⇌ 24 UDP + Anteisopentadecanoyllipoteichoic acid n24 linked N acetyl D glucosamine in the cytosol_0. anteisopentadecanoyl lipoteichoic acid synthesis n24 linked N acetylglucosamine substituted, no gene assigned. PROTEIN_ASSOCIATION:(I3M17.fsa_assembly.RAST.CDS.582 or I3M17.fsa_assembly.RAST.CDS.5221)
- UDP N acetylglucosamine ⇌ UDP N acetyl D mannosamine in the cytosol_0. UDP N acetyl D glucosamine 2 epimerase, no gene assigned. PROTEIN_ASSOCIATION:I3M17.fsa_assembly.RAST.CDS.2804
- 24 UDP N acetylglucosamine + Isopentadecanoyllipoteichoic acid n24 linked unsubstituted ⇌ 24 UDP + Isopentadecanoyllipoteichoic acid n24 linked N acetyl D glucosamine in the cytosol_0. isopentadecanoyl lipoteichoic acid synthesis n24 linked N acetylglucosamine substituted, no gene assigned. PROTEIN_ASSOCIATION:(I3M17.fsa_assembly.RAST.CDS.582 or I3M17.fsa_assembly.RAST.CDS.5221)
- 24 UDP N acetylglucosamine + Stearoyllipoteichoic acid n24 linked unsubstituted ⇌ 24 UDP + Stearoyllipoteichoic acid n24 linked N acetyl D glucosamine in the cytosol_0. stearoyl lipoteichoic acid synthesis n24 linked N acetylglucosamine substituted, no gene assigned. PROTEIN_ASSOCIATION:(I3M17.fsa_assembly.RAST.CDS.5221 or I3M17.fsa_assembly.RAST.CDS.582)
- 24 UDP N acetylglucosamine + Isohexadecanoyllipoteichoic acid n24 linked unsubstituted ⇌ 24 UDP + Isohexadecanoyllipoteichoic acid n24 linked N acetyl D glucosamine in the cytosol_0. isohexadecanoyl lipoteichoic acid synthesis n24 linked N acetylglucosamine substituted, no gene assigned. PROTEIN_ASSOCIATION:(I3M17.fsa_assembly.RAST.CDS.582 or I3M17.fsa_assembly.RAST.CDS.5221)
- 24 UDP N acetylglucosamine + Myristoyllipoteichoic acid n24 linked unsubstituted ⇌ 24 UDP + Myristoyllipoteichoic acid n24 linked N acetyl D glucosamine in the cytosol_0. myristoyl lipoteichoic acid synthesis n24 linked N acetylglucosamine substituted, no gene assigned. PROTEIN_ASSOCIATION:(I3M17.fsa_assembly.RAST.CDS.582 or I3M17.fsa_assembly.RAST.CDS.5221)
- 24 UDP N acetylglucosamine + Isotetradecanoyllipoteichoic acid n24 linked unsubstituted ⇌ 24 UDP + Isotetradecanoyllipoteichoic acid n24 linked N acetyl D glucosamine in the cytosol_0. isotetradecanoyl lipoteichoic acid synthesis n24 linked N acetylglucosamine substituted, no gene assigned. PROTEIN_ASSOCIATION:(I3M17.fsa_assembly.RAST.CDS.5221 or I3M17.fsa_assembly.RAST.CDS.582)
- Dodecanoyl ACP + kdo2 lipid iva → ACP + Lauroyl KDO2 lipid IVA in the cytosol_0. R05146, no gene assigned. PROTEIN_ASSOCIATION:I3M17.fsa_assembly.RAST.CDS.2988
- NADH + CO2 + 2 Oxobutyrate ⇌ NAD + D erythro 3 Methylmalate in the cytosol_0. 2R 3S 3 methylmalate NAD plus oxidoreductase, no gene assigned. PROTEIN_ASSOCIATION:I3M17.fsa_assembly.RAST.CDS.4737
- Dihydrolipoamide + Isovaleryl CoA ⇌ CoA + S 3 Methylbutanoyl dihydrolipoamide E in the cytosol_0. 3 methylbutanoyl CoA enzyme N6 dihydrolipoyllysine S 3 methylbutanoyltransferase, no gene assigned. PROTEIN_ASSOCIATION:I3M17.fsa_assembly.RAST.CDS.3119
- Dihydrolipoamide + 2 Methylbutyryl CoA ⇌ CoA + S 2 Methylbutanoyl dihydrolipoamide E in the cytosol_0. S 2 methylbutanoyl CoA enzyme N6 dihydrolipoyllysine S 2 methylbutanoyltransferase, no gene assigned. PROTEIN_ASSOCIATION:I3M17.fsa_assembly.RAST.CDS.3119
- Dihydrolipoamide + Isobutyryl CoA ⇌ S 2 Methylpropionyl dihydrolipoamide + CoA in the cytosol_0. 2 methylpropanoyl CoA enzyme N6 dihydrolipoyllysine S 2 methylpropanoyltransferase, no gene assigned. PROTEIN_ASSOCIATION:I3M17.fsa_assembly.RAST.CDS.3119
- S 3 Hydroxyhexadecanoyl CoA ⇌ H2O + 2E Hexadecenoyl CoA in the cytosol_0. S 3 Hydroxyhexadecanoyl CoA hydro lyase, no gene assigned. PROTEIN_ASSOCIATION:I3M17.fsa_assembly.RAST.CDS.823
- H2O + 6 phospho D glucono 1 5 lactone → H plus + 6 Phospho D gluconate in the cytosol_0. 6 Phospho D glucono 1 5 lactone lactonohydrolase, no gene assigned. PROTEIN_ASSOCIATION:(I3M17.fsa_assembly.RAST.CDS.3979 or I3M17.fsa_assembly.RAST.CDS.3329)
- NADP + 6 Phospho D gluconate → CO2 + NADPH + D Ribulose5 phosphate in the cytosol_0. 6 phospho D gluconate NADP plus 2 oxidoreductase decarboxylating, no gene assigned. PROTEIN_ASSOCIATION:(I3M17.fsa_assembly.RAST.CDS.223 or I3M17.fsa_assembly.RAST.CDS.223)
- NAD + 6 Phospho D gluconate → NADH + CO2 + D Ribulose5 phosphate in the cytosol_0. RXN 3341c, no gene assigned. PROTEIN_ASSOCIATION:I3M17.fsa_assembly.RAST.CDS.223
- NADP + L Malate → CO2 + NADPH + Pyruvate in the cytosol_0. S Malate NADP plus oxidoreductaseoxaloacetate decarboxylating, no gene assigned. PROTEIN_ASSOCIATION:I3M17.fsa_assembly.RAST.CDS.813
- NAD + NADPH → NADH + NADP in the cytosol_0. NADPH NAD plus oxidoreductase, no gene assigned. PROTEIN_ASSOCIATION:(I3M17.fsa_assembly.RAST.CDS.3764 or I3M17.fsa_assembly.RAST.CDS.3766 or I3M17.fsa_assembly.RAST.CDS.3765)
- Isocitrate ⇌ H2O + cis Aconitate in the cytosol_0. isocitrate hydro lyase cis aconitate forming, no gene assigned. PROTEIN_ASSOCIATION:(I3M17.fsa_assembly.RAST.CDS.3063 or I3M17.fsa_assembly.RAST.CDS.945)
- Citrate ⇌ H2O + cis Aconitate in the cytosol_0. citrate hydro lyase cis aconitate forming, no gene assigned. PROTEIN_ASSOCIATION:(I3M17.fsa_assembly.RAST.CDS.3063 or I3M17.fsa_assembly.RAST.CDS.945)
- S Hydroxyhexanoyl CoA ⇌ H2O + 2E Hexenoyl CoA in the cytosol_0. S Hydroxyhexanoyl CoA hydro lyase, no gene assigned. PROTEIN_ASSOCIATION:I3M17.fsa_assembly.RAST.CDS.823
- ATP + Sedoheptulose7 phosphate → H plus + ADP + Sedoheptulose 1 7 bisphosphate in the cytosol_0. ATP Sedoheptulose 7 phosphate 1 phosphotransferase, no gene assigned. PROTEIN_ASSOCIATION:(I3M17.fsa_assembly.RAST.CDS.3875 or I3M17.fsa_assembly.RAST.CDS.733)
- 24 UDP glucose + Palmitoyllipoteichoic acid n24 linked unsubstituted ⇌ 24 UDP + Palmitoyllipoteichoic acid n24 linked glucose substituted in the cytosol_0. palmitoyl lipoteichoic acid synthesis n24 linked glucose substituted, no gene assigned. PROTEIN_ASSOCIATION:I3M17.fsa_assembly.RAST.CDS.2155
- CoA + ATP + fa6 → PPi + AMP + fa6coa in the cytosol_0. FACOAL160ISO, no gene assigned. PROTEIN_ASSOCIATION:I3M17.fsa_assembly.RAST.CDS.1961
- GDP mannose → H2O + GDP 4 dehydro D rhamnose in the cytosol_0. GDP mannose 4 6 hydro lyase GDP 4 dehydro 6 deoxy D mannose forming, no gene assigned. PROTEIN_ASSOCIATION:I3M17.fsa_assembly.RAST.CDS.566
- H2O + Maltose → 2 D Glucose in the cytosol_0. maltose glucohydrolase, no gene assigned. PROTEIN_ASSOCIATION:(I3M17.fsa_assembly.RAST.CDS.3660 or I3M17.fsa_assembly.RAST.CDS.2731 or I3M17.fsa_assembly.RAST.CDS.1777 or I3M17.fsa_assembly.RAST.CDS.736)
- H2O + LACT ⇌ D Glucose + Galactose in the cytosol_0. Lactose galactohydrolase, no gene assigned. PROTEIN_ASSOCIATION:(I3M17.fsa_assembly.RAST.CDS.3370 or I3M17.fsa_assembly.RAST.CDS.48 or I3M17.fsa_assembly.RAST.CDS.3974 or I3M17.fsa_assembly.RAST.CDS.2312 or I3M17.fsa_assembly.RAST.CDS.3694)
- D Glucose ⇌ D Fructose in the cytosol_0. D glucose aldose ketose isomerase, no gene assigned. PROTEIN_ASSOCIATION:I3M17.fsa_assembly.RAST.CDS.4055
- ATP + D Fructose → H plus + ADP + D fructose 6 phosphate in the cytosol_0. ATP D fructose 6 phosphotransferase, no gene assigned. PROTEIN_ASSOCIATION:I3M17.fsa_assembly.RAST.CDS.2021
- Phosphate + Sucrose ⇌ Glucose 1 phosphate + D Fructose in the cytosol_0. sucrose phosphate alpha D glucosyltransferase, no gene assigned. PROTEIN_ASSOCIATION:I3M17.fsa_assembly.RAST.CDS.2309
- D Glucose ⇌ beta D Glucose in the cytosol_0. D glucose 1 epimerase, no gene assigned. PROTEIN_ASSOCIATION:I3M17.fsa_assembly.RAST.CDS.49
- ATP + Galactose → H plus + ADP + D Galactose 1 phosphate in the cytosol_0. ATP D galactose 1 phosphotransferase, no gene assigned. PROTEIN_ASSOCIATION:I3M17.fsa_assembly.RAST.CDS.5044
- ATP + 2 Deoxy 5 hydroxymethylcytidine 5 diphosphate → ADP + 2 Deoxy 5 hydroxymethylcytidine 5 triphosphate in the cytosol_0. ATP 2 deoxy 5 hydroxymethylcytidine 5 diphosphate phosphotransferase, no gene assigned. PROTEIN_ASSOCIATION:I3M17.fsa_assembly.RAST.CDS.2529
- ATP + H2O + GTP + Sulfate → PPi + H plus + Phosphate + GDP + APS in the cytosol_0. Sulfate adenyltransferase, no gene assigned. PROTEIN_ASSOCIATION:(I3M17.fsa_assembly.RAST.CDS.4079 and I3M17.fsa_assembly.RAST.CDS.4078)
- ATP + APS → H plus + ADP + 3 phosphoadenylylsulfate in the cytosol_0. ATP adenylylsulfate 3 phosphotransferase, no gene assigned. PROTEIN_ASSOCIATION:I3M17.fsa_assembly.RAST.CDS.4080
- H2O + dCMP → Phosphate + Deoxycytidine in the cytosol_0. 2 Deoxycytidine 5 monophosphate phosphohydrolase, no gene assigned. PROTEIN_ASSOCIATION:(I3M17.fsa_assembly.RAST.CDS.1838 or (I3M17.fsa_assembly.RAST.CDS.4344 or I3M17.fsa_assembly.RAST.CDS.2837))
- R 3 Hydroxyoctanoyl acyl carrier protein ⇌ H2O + 2E Octenoyl acp in the cytosol_0. 3R 3 Hydroxybutanoyl acyl carrier protein hydro lyase, no gene assigned. PROTEIN_ASSOCIATION:(I3M17.fsa_assembly.RAST.CDS.1107 or I3M17.fsa_assembly.RAST.CDS.2049)
- PPi + H2O → H plus + 2 Phosphate in the cytosol_0. diphosphate phosphohydrolase, no gene assigned. PROTEIN_ASSOCIATION:I3M17.fsa_assembly.RAST.CDS.2037
- ATP + D Ribulose → H plus + ADP + D Ribulose5 phosphate in the cytosol_0. ATP D ribulose 5 phosphotransferase, no gene assigned. PROTEIN_ASSOCIATION:I3M17.fsa_assembly.RAST.CDS.1908
- 2 4 Dihydroxyhept 2 enedioate → Pyruvate + 4 Oxobutanoate in the cytosol_0. R01647, no gene assigned. PROTEIN_ASSOCIATION:(I3M17.fsa_assembly.RAST.CDS.3477 or I3M17.fsa_assembly.RAST.CDS.4126 or I3M17.fsa_assembly.RAST.CDS.166)
- H2O + XTP → PPi + 2 H plus + XMP in the cytosol_0. XTP pyrophosphohydrolase, no gene assigned. PROTEIN_ASSOCIATION:I3M17.fsa_assembly.RAST.CDS.4934
- H2O + XMP → Phosphate + Xanthosine in the cytosol_0. Xanthosine 5 phosphate phosphohydrolase, no gene assigned. PROTEIN_ASSOCIATION:(I3M17.fsa_assembly.RAST.CDS.1838 or (I3M17.fsa_assembly.RAST.CDS.2837 or I3M17.fsa_assembly.RAST.CDS.4344))
- H2O + O2 + Pyridoxamine phosphate → NH3 + Pyridoxal phosphate + H2O2 in the cytosol_0. Pyridoxamine 5 phosphate oxygen oxidoreductase deaminating, no gene assigned. PROTEIN_ASSOCIATION:(I3M17.fsa_assembly.RAST.CDS.2425 or I3M17.fsa_assembly.RAST.CDS.1583)
- 5 methyl 3 hydroxy hexanoyl ACP ⇌ H2O + 5 methyl trans hex 2 enoyl ACP in the cytosol_0. 5 methyl 3 hydroxy hexanoyl ACP hydro lyase, no gene assigned. PROTEIN_ASSOCIATION:(I3M17.fsa_assembly.RAST.CDS.1107 or I3M17.fsa_assembly.RAST.CDS.2049)
- H2O + Glycerophosphoglycerol → H plus + Glycerol 3 phosphate + Glycerol in the cytosol_0. Glycerophosphodiester phosphodiesterase, no gene assigned. PROTEIN_ASSOCIATION:(I3M17.fsa_assembly.RAST.CDS.1231 or I3M17.fsa_assembly.RAST.CDS.1080 or I3M17.fsa_assembly.RAST.CDS.1331 or I3M17.fsa_assembly.RAST.CDS.3989)
- ATP + Shikimate → H plus + ADP + 3 phosphoshikimate in the cytosol_0. ATP shikimate 3 phosphotransferase, no gene assigned. PROTEIN_ASSOCIATION:I3M17.fsa_assembly.RAST.CDS.3024
- H2O + Guanosine 3 5 bisdiphosphate → PPi + GDP in the cytosol_0. guanosine 3 5 bisdiphosphate 3 diphosphohydrolase, no gene assigned. PROTEIN_ASSOCIATION:I3M17.fsa_assembly.RAST.CDS.4907
- 7 methyl 3 hydroxy octanoyl ACP ⇌ 7 methyl trans oct 2 enoyl ACP + H2O in the cytosol_0. 7 methyl 3 hydroxy octanoyl ACP hydro lyase, no gene assigned. PROTEIN_ASSOCIATION:(I3M17.fsa_assembly.RAST.CDS.1107 or I3M17.fsa_assembly.RAST.CDS.2049)
- H2O + Inositol 1 phosphate → Phosphate + L Inositol in the cytosol_0. 1D myo Inositol 1 phosphate phosphohydrolase, no gene assigned. PROTEIN_ASSOCIATION:(I3M17.fsa_assembly.RAST.CDS.284 or I3M17.fsa_assembly.RAST.CDS.2240)
- O2 + L Inositol → H plus + H2O + Glucuronate in the cytosol_0. myo Inositol oxygen oxidoreductase, no gene assigned. PROTEIN_ASSOCIATION:I3M17.fsa_assembly.RAST.CDS.1617
- Glucuronate ⇌ D Fructuronate in the cytosol_0. D glucuronate aldose ketose isomerase, no gene assigned. PROTEIN_ASSOCIATION:I3M17.fsa_assembly.RAST.CDS.2847
- Menaquinone 8 + S Dihydroorotate → Menaquinol 8 + Orotate in the cytosol_0. dihydroorotic acid menaquinone 8, no gene assigned. PROTEIN_ASSOCIATION:I3M17.fsa_assembly.RAST.CDS.3415
- H2O + L histidinol phosphate → Phosphate + L Histidinol in the cytosol_0. L Histidinol phosphate phosphohydrolase, no gene assigned. PROTEIN_ASSOCIATION:I3M17.fsa_assembly.RAST.CDS.1404
- ATP + H2O + Selenomethionine → PPi + H plus + Phosphate + Se Adenosylselenomethionine in the cytosol_0. ATP L selenomethione S adenosyltransferase, no gene assigned. PROTEIN_ASSOCIATION:I3M17.fsa_assembly.RAST.CDS.4939
- R 3 Hydroxybutanoyl acyl carrier protein ⇌ H2O + But 2 enoyl acyl carrier protein in the cytosol_0. 3R 3 Hydroxybutanoyl acyl carrier protein hydro lyase, no gene assigned. PROTEIN_ASSOCIATION:(I3M17.fsa_assembly.RAST.CDS.2049 or I3M17.fsa_assembly.RAST.CDS.1107)
- H2O + gly pro L → Glycine + L Proline in the cytosol_0. methionyl aminopeptidase, no gene assigned. PROTEIN_ASSOCIATION:(I3M17.fsa_assembly.RAST.CDS.3628 or I3M17.fsa_assembly.RAST.CDS.2940 or I3M17.fsa_assembly.RAST.CDS.4394)
- CoA + ATP + fa4 → PPi + AMP + fa4coa in the cytosol_0. FACOAL150anteiso, no gene assigned. PROTEIN_ASSOCIATION:I3M17.fsa_assembly.RAST.CDS.1961
- H2O + N Acetyl D glucosamineanhydrousN Acetylmuramyl tetrapeptide ⇌ N Acetyl D glucosamine + 1 6 anhydrous N Acetylmuramyl tetrapeptide in the cytosol_0. N Acetyl D glucosamineanhydrousN Acetylmuramyl tetrapeptide beta 1 4 N acetylglucosaminidase, no gene assigned. PROTEIN_ASSOCIATION:(I3M17.fsa_assembly.RAST.CDS.1055 or I3M17.fsa_assembly.RAST.CDS.1768)
- H2O + 1 6 anhydrous N Acetylmuramyl tetrapeptide ⇌ 1 6 anhydrous N Acetylmuramate + L alanine D glutamate meso 2 6 diaminoheptanedioate D alanine in the cytosol_0. anhydrous N Acetylmuramyl tetrapeptide amidase, no gene assigned. PROTEIN_ASSOCIATION:(I3M17.fsa_assembly.RAST.CDS.1758 or I3M17.fsa_assembly.RAST.CDS.2907)
- H2O + N Acetyl D glucosamineanhydrousN Acetylmuramyl tetrapeptide ⇌ N Acetyl D glucosamineanhydrousN Acetylmuramic acid + L alanine D glutamate meso 2 6 diaminoheptanedioate D alanine in the cytosol_0. N Acetyl D glucosamineanhydrousN Acetylmuramyl tetrapeptide amidase periplasm, no gene assigned. PROTEIN_ASSOCIATION:(I3M17.fsa_assembly.RAST.CDS.2907 or I3M17.fsa_assembly.RAST.CDS.1758)
- H2O + N Acetyl D glucosamineanhydrousN Acetylmuramyl tripeptide ⇌ L alanine D glutamate meso 2 6 diaminoheptanedioate + N Acetyl D glucosamineanhydrousN Acetylmuramic acid in the cytosol_0. N Acetyl D glucosamineanhydrousN Acetylmuramyl tripeptide amidase periplasm, no gene assigned. PROTEIN_ASSOCIATION:(I3M17.fsa_assembly.RAST.CDS.1758 or I3M17.fsa_assembly.RAST.CDS.2907)
- H2O + 1 6 anhydrous N Acetylmuramyl tripeptide ⇌ 1 6 anhydrous N Acetylmuramate + L alanine D glutamate meso 2 6 diaminoheptanedioate in the cytosol_0. anhydrous N Acetylmuramyl tripeptide amidase, no gene assigned. PROTEIN_ASSOCIATION:(I3M17.fsa_assembly.RAST.CDS.1758 or I3M17.fsa_assembly.RAST.CDS.2907)
- ATP + H2O + 1 6 anhydrous N Acetylmuramate → ADP + MurNAc 6 phosphate in the cytosol_0. 1 6 anhydrous N Acetylmuramate kinase, no gene assigned. PROTEIN_ASSOCIATION:I3M17.fsa_assembly.RAST.CDS.2252
- L Arabinose ⇌ L Ribulose in the cytosol_0. L Arabinose aldose ketose isomerase, no gene assigned. PROTEIN_ASSOCIATION:I3M17.fsa_assembly.RAST.CDS.1751
- ATP + L Ribulose → H plus + ADP + L ribulose 5 phosphate in the cytosol_0. ATP L ribulose 5 phosphotransferase, no gene assigned. PROTEIN_ASSOCIATION:I3M17.fsa_assembly.RAST.CDS.1908
- 3 H2O + GTP → PPi + 3 H plus + Formate + 2 5 Diamino 6 5 phosphoribosylamino 4 pyrimidineone in the cytosol_0. GTP 7 8 8 9 dihydrolase diphosphate forming, no gene assigned. PROTEIN_ASSOCIATION:I3M17.fsa_assembly.RAST.CDS.1840
- H2O + Glycerophosphocholine → H plus + Glycerol 3 phosphate + Choline in the cytosol_0. sn Glycero 3 phosphocholine glycerophosphohydrolase, no gene assigned. PROTEIN_ASSOCIATION:(I3M17.fsa_assembly.RAST.CDS.1231 or I3M17.fsa_assembly.RAST.CDS.1080 or I3M17.fsa_assembly.RAST.CDS.1331 or I3M17.fsa_assembly.RAST.CDS.3989)
- S Hydroxydecanoyl CoA ⇌ H2O + 2E Decenoyl CoA in the cytosol_0. S Hydroxydecanoyl CoA hydro lyase, no gene assigned. PROTEIN_ASSOCIATION:I3M17.fsa_assembly.RAST.CDS.823
- S 3 Hydroxydodecanoyl CoA ⇌ H2O + 2E Dodecenoyl CoA in the cytosol_0. S 3 Hydroxydodecanoyl CoA hydro lyase, no gene assigned. PROTEIN_ASSOCIATION:I3M17.fsa_assembly.RAST.CDS.823
- 5 Hydroxy 2 oxo 4 ureido 2 5 dihydro 1H imidazole 5 carboxylate → CO2 + R Allantoin in the cytosol_0. R06605, no gene assigned. PROTEIN_ASSOCIATION:Unknown
- 2 5 Aminolevulinate → H plus + 2 H2O + Porphobilinogen in the cytosol_0. 5 aminolevulinate hydro lyase adding 5 aminolevulinate and cyclizing porphobilinogen forming, no gene assigned. PROTEIN_ASSOCIATION:I3M17.fsa_assembly.RAST.CDS.2885
- H2O + 4 Porphobilinogen → 4 NH3 + Hydroxymethylbilane in the cytosol_0. porphobilinogen 4 2 carboxyethyl 3 carboxymethylpyrrol 2 ylmethyltransferase hydrolysing, no gene assigned. PROTEIN_ASSOCIATION:I3M17.fsa_assembly.RAST.CDS.4276
- Hydroxymethylbilane ⇌ H2O + UroporphyrinogenIII in the cytosol_0. Hydroxymethylbilane hydro lyasecyclizing, no gene assigned. PROTEIN_ASSOCIATION:I3M17.fsa_assembly.RAST.CDS.2289
- 11 methyl 3 hydroxy dodecanoyl ACP ⇌ H2O + 11 methyl trans dodec 2 enoyl ACP in the cytosol_0. 11 methyl 3 hydroxy dodecanoyl ACP hydro lyase, no gene assigned. PROTEIN_ASSOCIATION:(I3M17.fsa_assembly.RAST.CDS.2049 or I3M17.fsa_assembly.RAST.CDS.1107)
- L Arabinonate → H2O + 2 Dehydro 3 deoxy L pentonate in the cytosol_0. L Arabinonate hydro lyase, no gene assigned. PROTEIN_ASSOCIATION:I3M17.fsa_assembly.RAST.CDS.2435
- Xylose ⇌ D Lyxulose in the cytosol_0. D xylose aldose ketose isomerase, no gene assigned. PROTEIN_ASSOCIATION:I3M17.fsa_assembly.RAST.CDS.4055
- ATP + D Lyxulose → H plus + ADP + D Xylulose5 phosphate in the cytosol_0. ATP D xylulose 5 phosphotransferase, no gene assigned. PROTEIN_ASSOCIATION:I3M17.fsa_assembly.RAST.CDS.4056
- D Glucarate → H2O + 2 Dehydro 3 deoxy D glucarate in the cytosol_0. D glucarate hydro lyase, no gene assigned. PROTEIN_ASSOCIATION:I3M17.fsa_assembly.RAST.CDS.170
- 5 Carboxymethyl 2 hydroxymuconate ⇌ 5 Carboxy 2 oxohept 3 enedioate in the cytosol_0. 5 Carboxymethyl 2 hydroxymuconate delta2 delta4 2 oxo delta3 isomerase, no gene assigned. PROTEIN_ASSOCIATION:(I3M17.fsa_assembly.RAST.CDS.174 or I3M17.fsa_assembly.RAST.CDS.171)
- NADPH + Acrylyl CoA ⇌ NADP + Propionyl CoA in the cytosol_0. propanoyl CoA NADP plus 2 oxidoreductase, no gene assigned. PROTEIN_ASSOCIATION:I3M17.fsa_assembly.RAST.CDS.4464
- R 3 hydroxy cis dodec 5 enoyl acyl carrier protein ⇌ H2O + trans 3 cis 5 dodecenoyl acyl carrier protein in the cytosol_0. 3 hydroxyacyl acyl carrier protein dehydratase n C12 1, no gene assigned. PROTEIN_ASSOCIATION:(I3M17.fsa_assembly.RAST.CDS.1107 or I3M17.fsa_assembly.RAST.CDS.2049)
- ATP + GDP ⇌ ADP + GTP in the cytosol_0. ATP GDP phosphotransferase, no gene assigned. PROTEIN_ASSOCIATION:I3M17.fsa_assembly.RAST.CDS.2529
- AMP + H2O → Adenosine + Phosphate in the cytosol_0. Adenosine 5 monophosphate phosphohydrolase, no gene assigned. PROTEIN_ASSOCIATION:I3M17.fsa_assembly.RAST.CDS.1838
- H2O + 2 Deoxy D glucose 6 phosphate → H plus + Phosphate + 2 Deoxy D glucose in the cytosol_0. 2 Deoxy D glucose 6 phosphate phosphohydrolase, no gene assigned. PROTEIN_ASSOCIATION:I3M17.fsa_assembly.RAST.CDS.1034
- O2 + H2O2 → 2 H plus + 2 O2 in the cytosol_0. superoxide superoxide oxidoreductase, no gene assigned. PROTEIN_ASSOCIATION:(I3M17.fsa_assembly.RAST.CDS.4565 or I3M17.fsa_assembly.RAST.CDS.3539 or I3M17.fsa_assembly.RAST.CDS.2594)
- 14 methyl 3 hydroxy hexa decanoyl ACP ⇌ H2O + 14 methyl trans hexa dec 2 enoyl ACP in the cytosol_0. 14 methyl 3 hydroxy hexa decanoyl ACP hydro lyase, no gene assigned. PROTEIN_ASSOCIATION:(I3M17.fsa_assembly.RAST.CDS.2049 or I3M17.fsa_assembly.RAST.CDS.1107)
- H2O + GTP → H plus + Formate + 7 8 Dihydroneopterin 3 triphosphate in the cytosol_0. GTP 7 8 8 9 dihydrolase, no gene assigned. PROTEIN_ASSOCIATION:(I3M17.fsa_assembly.RAST.CDS.2345 or I3M17.fsa_assembly.RAST.CDS.2104)
- 3 H2O + 7 8 Dihydroneopterin 3 triphosphate → 3 H plus + 3 Phosphate + Dihydroneopterin in the cytosol_0. 2 Amino 4 hydroxy 6 erythro 1 2 3 trihydroxypropyl dihydropteridine triphosphate phosphohydrolase alkaline optimum, no gene assigned. PROTEIN_ASSOCIATION:((I3M17.fsa_assembly.RAST.CDS.1342 or I3M17.fsa_assembly.RAST.CDS.3332 or I3M17.fsa_assembly.RAST.CDS.1338 or I3M17.fsa_assembly.RAST.CDS.3981 or I3M17.fsa_assembly.RAST.CDS.2189) or I3M17.fsa_assembly.RAST.CDS.4923)
- Dihydroneopterin ⇌ Glycolaldehyde + 6 hydroxymethyl dihydropterin in the cytosol_0. 2 amino 4 hydroxy 6 D erythro 1 2 3 trihydroxypropyl 7 8 dihydropteridine glycolaldehyde lyase, no gene assigned. PROTEIN_ASSOCIATION:I3M17.fsa_assembly.RAST.CDS.2901
- ATP + 6 hydroxymethyl dihydropterin → 2 Amino 4 hydroxy 6 hydroxymethyl 7 8 dihydropteridinediphosphate + H plus + AMP in the cytosol_0. ATP 2 amino 4 hydroxy 6 hydroxymethyl 7 8 dihydropteridine 6 pyrophosphotransferase, no gene assigned. PROTEIN_ASSOCIATION:I3M17.fsa_assembly.RAST.CDS.2033
- NAD + H2O + Aminoacetaldehyde → 2 H plus + NADH + Glycine in the cytosol_0. aldehyde dehydrogenase aminoacetaldehyde NAD, no gene assigned. PROTEIN_ASSOCIATION:(I3M17.fsa_assembly.RAST.CDS.481 or I3M17.fsa_assembly.RAST.CDS.3724 or I3M17.fsa_assembly.RAST.CDS.785)
- 2 Oxo 6 aminocaproate → H plus + H2O + delta1 Piperideine 2 carboxylate in the cytosol_0. R04175, no gene assigned. PROTEIN_ASSOCIATION:Unknown
- CMP + H2O → Phosphate + Cytidine in the cytosol_0. Cytidine 5 monophosphate phosphohydrolase, no gene assigned. PROTEIN_ASSOCIATION:(I3M17.fsa_assembly.RAST.CDS.1838 or (I3M17.fsa_assembly.RAST.CDS.2837 or I3M17.fsa_assembly.RAST.CDS.4344))
- GTP + Cytidine → H plus + CMP + GDP in the cytosol_0. GTP cytidine 5 phosphotransferase, no gene assigned. PROTEIN_ASSOCIATION:I3M17.fsa_assembly.RAST.CDS.4935
- ATP + Cytidine → H plus + CMP + ADP in the cytosol_0. ATP cytidine 5 phosphotransferase, no gene assigned. PROTEIN_ASSOCIATION:I3M17.fsa_assembly.RAST.CDS.4935
- Cytidine + UTP → H plus + UDP + CMP in the cytosol_0. UTP cytidine 5 phosphotransferase, no gene assigned. PROTEIN_ASSOCIATION:I3M17.fsa_assembly.RAST.CDS.4935
- H2O + Ala Leu → L Alanine + L Leucine in the cytosol_0. RXN0 6979c, no gene assigned. PROTEIN_ASSOCIATION:(I3M17.fsa_assembly.RAST.CDS.4394 or I3M17.fsa_assembly.RAST.CDS.2940 or I3M17.fsa_assembly.RAST.CDS.3628)
- ATP + L Homoserine → H plus + ADP + O Phospho L homoserine in the cytosol_0. ATP L homoserine O phosphotransferase, no gene assigned. PROTEIN_ASSOCIATION:I3M17.fsa_assembly.RAST.CDS.920
- H2O + O Phospho L homoserine → Phosphate + L Threonine in the cytosol_0. O phospho L homoserine phosphate lyase adding waterL threonine forming, no gene assigned. PROTEIN_ASSOCIATION:I3M17.fsa_assembly.RAST.CDS.921
- L 2 Amino 6 oxopimelate → H plus + H2O + tetrahydrodipicolinate in the cytosol_0. R04336, no gene assigned. PROTEIN_ASSOCIATION:Unknown